Automatically generated from KEGG database (SysBioChalmers/RAVEN): C5-Branched dibasic acid metabolism
Organism: an organism or community that the file does not name
38 reactions.

1. pyruvate:pyruvate acetaldehydetransferase (decarboxylating); (R00226), EC 2.2.1.6
   CO2 + (2S)-2-hydroxy-2-methyl-3-oxobutanoate <=> 2 Pyruvate

2. 4-hydroxy-4-methyl-2-oxoglutarate pyruvate-lyase (pyruvate-forming) (R00008), EC 4.1.3.17
   Parapyruvate <=> 2 Pyruvate

3. (3S)-citramalyl-CoA pyruvate-lyase (acetyl-CoA-forming) (R00237), EC 4.1.3.25
   L-Citramalyl-CoA <=> Pyruvate + Acetyl-CoA

4. (2S)-2-hydroxy-2-methylbutanedioate pyruvate-lyase (acetate-forming); (R00325), EC 4.1.3.22
   S-Citramalate <=> Pyruvate + Acetate

5. rxn05109 (R07399), EC 2.3.3.21
   H2O + Pyruvate + Acetyl-CoA <=> CoA + D-Citramalate

6. (R)-2-methylmalate hydro-lyase (2-methylmaleate-forming) (R03896), EC 4.2.1.35
   D-Citramalate <=> H2O + Citraconate

7. rxn02750 (R03897)
   H2O + Citraconate <=> D-threo-3-Methylmalate

8. 2-methylmaleate hydratase; (R03898), EC 4.2.1.35
   H2O + Citraconate <=> D-erythro-3-Methylmalate

9. (2R,3S)-3-methylmalate:NAD+ oxidoreductase (R00994), EC 1.1.1.85
   NADH + CO2 + H+ + 2-Oxobutyrate <=> NAD + D-erythro-3-Methylmalate

10. rxn02806 (R03995)
   CO2 + D-Citramalate <=> H2O + Parapyruvate
   Note: Incomplete reaction

11. rxn03441 (R05077)
   NH3 + Parapyruvate <=> H2O + 4-Hydroxy-4-methylglutamate

12. rxn03442 (R05078), EC 4.2.1.-
   Parapyruvate <=> H2O + 4-Methylene-2-oxoglutarate

13. rxn03443 (R05079)
   NH3 + 4-Methylene-2-oxoglutarate <=> H2O + 4-Methyl-L-glutamate

14. rxn01958 (R02713)
   4-Methylene-L-glutamate <=> 4-Methylene-2-oxoglutarate
   Note: Incomplete reaction

15. acetyl-CoA:citramalate CoA-transferase (R03153), EC 2.8.3.11
   Acetyl-CoA + S-Citramalate <=> Acetate + L-Citramalyl-CoA

16. (3S)-citramalyl-CoA hydro-lyase (itaconyl-CoA-forming) (R02491), EC 4.2.1.56
   L-Citramalyl-CoA <=> H2O + Itaconyl-CoA

17. itaconate:CoA ligase (ADP-forming) (R02404), EC 6.2.1.5
   ATP + CoA + Itaconate <=> ADP + Phosphate + Itaconyl-CoA

18. succinyl-CoA:itaconate CoA-transferase (R02407), EC 2.8.3.-
   Succinyl-CoA + Itaconate <=> Succinate + Itaconyl-CoA

19. succinyl-CoA:(S)-citramalate CoA-transferase (R03154), EC 2.8.3.22
   Succinyl-CoA + S-Citramalate <=> Succinate + L-Citramalyl-CoA

20. acetyl-CoA:acetaldehyde acetyltransferase (R13177), EC 2.3.1.190
   NAD + CoA + (-)-acetoin <=> NADH + Acetyl-CoA + H+ + Acetaldehyde

21. L-threo-3-methylaspartate carboxy-aminomethylmutase (R00262), EC 5.4.99.1
   L-threo-3-Methylaspartate <=> L-Glutamate

22. propanoyl-CoA:glyoxylate C-propanoyltransferase (thioester-hydrolysing, 2-carboxyethyl-forming); (R00932), EC 2.3.3.11
   CoA + 2-Hydroxyglutarate <=> H2O + Glyoxalate + Propionyl-CoA

23. L-erythro-3-methylmalyl-CoA glyoxylate-lyase (propanoyl-CoA-forming) (R00934), EC 4.1.3.24
   Glyoxalate + Propionyl-CoA <=> L-erythro-3-Methylmalyl-CoA

24. (2R,3S)-2-methylmalyl-CoA hydro-lyase (2-methylfumaryl-CoA-forming) (R05076), EC 4.2.1.148
   L-erythro-3-Methylmalyl-CoA <=> H2O + Mesaconyl-CoA

25. rxn02624 (R03695)
   CoA + Mesaconate <=> H2O + Mesaconyl-CoA

26. trans-aconitate delta2-delta3-isomerase (R02244), EC 5.3.3.7
   trans-Aconitate <=> cis-Aconitate

27. cis-aconitate carboxy-lyase (R02243), EC 4.1.1.6
   cis-Aconitate <=> CO2 + Itaconate

28. trans-aconitate decarboxylase (R11749), EC 4.1.1.113
   trans-Aconitate <=> CO2 + Itaconate

29. R11750
   Itaconate <=> C21632

30. (S)-2-hydroxy-2-methyl-3-oxobutanoate carboxy-lyase (R02948), EC 4.1.1.5
   (2S)-2-hydroxy-2-methyl-3-oxobutanoate <=> CO2 + (-)-acetoin

31. (S)-2-methylmalate hydro-lyase (R03693), EC 4.2.1.34
   S-Citramalate <=> H2O + Mesaconate

32. rxn02623 (R03694)
   H2O + Mesaconate <=> L-threo-3-Methylmalate

33. L-threo-3-methylaspartate ammonia-lyase (R03696), EC 4.3.1.2
   L-threo-3-Methylaspartate <=> NH3 + Mesaconate

34. rxn02976 (R04269)
   2-Oxoglutarate + L-threo-3-Methylaspartate => L-Glutamate + Methyloxaloacetate

35. methyloxaloacetate carboxy-lyase (2-oxobutanoate-forming) (R00995), EC 4.1.1.112
   Methyloxaloacetate => CO2 + 2-Oxobutyrate

36. 2-oxobutanoate:oxygen 2-oxidoreductase (phosphorylating) (R00993), EC 1.2.3.-
   O2 + Phosphate + 2-Oxobutyrate <=> CO2 + H2O2 + Propionyl phosphate

37. 4-methylene-L-glutamate:ammonia ligase (AMP-forming) (R02711), EC 6.3.1.7
   ATP + NH3 + 4-Methylene-L-glutamate <=> PPi + AMP + 4-Methylene-L-glutamine

38. 4-methylene-L-glutamine amidohydrolase (R02712), EC 3.5.1.67
   H2O + 4-Methylene-L-glutamine <=> NH3 + 4-Methylene-L-glutamate